Cardiolipin Biosynthesis CL(i-14:0/a-15:0/18:2(9Z,11Z)/a-21:0) (SMP0061158, PW062109)

Organism: Homo sapiens
Category: Disease

Description:
Cardiolipin (CL) is an important component of the inner mitochondrial membrane where it constitutes about 20% of the total lipid composition. It is essential for the optimal function of numerous enzymes that are involved in mitochondrial energy metabolism. (Wikipedia) Cardiolipin biosynthesis occurs mainly in the mitochondria, but there also exists an alternative synthesis route for CDP-diacylglycerol that takes place in the endoplasmic reticulum. This second route may supplement this pathway. All membrane-localized enzymes are coloured dark green in the image. First, dihydroxyacetone phosphate (or glycerone phosphate) from glycolysis is used by the cytosolic enzyme glycerol-3-phosphate dehydrogenase [NAD(+)] to synthesize sn-glycerol 3-phosphate. Second, the mitochondrial outer membrane enzyme glycerol-3-phosphate acyltransferase esterifies an acyl-group to the sn-1 position of sn-glycerol 3-phosphate to form 1-acyl-sn-glycerol 3-phosphate (lysophosphatidic acid or LPA). Third, the enzyme 1-acyl-sn-glycerol-3-phosphate acyltransferase converts LPA into phosphatidic acid (PA or 1,2-diacyl-sn-glycerol 3-phosphate) by esterifying an acyl-group to the sn-2 position of the glycerol backbone. PA is then transferred to the inner mitochondrial membrane to continue cardiolipin synthesis. Fourth, magnesium-dependent phosphatidate cytidylyltransferase catalyzes the conversion of PA into CDP-diacylglycerol. Fifth, CDP-diacylglycerol--glycerol-3-phosphate 3-phosphatidyltransferase synthesizes phosphatidylglycerophosphate (PGP). Sixth, phosphatidylglycerophosphatase and protein-tyrosine phosphatase dephosphorylates PGP to form phosphatidylglycerol (PG). Last, cardiolipin synthase catalyzes the synthesis of cardiolipin by transferring a phosphatidyl group from a second CDP-diacylglycerol to PG. It requires a divalent metal cation cofactor. Newly synthesized cardiolipins undergo remodeling, a process carried out by the enzyme tafazzin. A mutated tafazzin gene disrupts this post-synthetic remodeling and causes Barth syndrome (BTHS), an X-linked human disease (PMID: 16973164). BTHS patients seem to lack acyl specificity and consequently, many potential cardiolipin species can exist (PMID: 16226238).

Proteins:
Phosphatidate cytidylyltransferase 2 (CDS2, O95674); Cardiolipin synthase (CRLS1, Q9UJA2); CDP-diacylglycerol--glycerol-3-phosphate 3-phosphatidyltransferase, mitochondrial (PGS1, Q32NB8); Glycerol-3-phosphate acyltransferase 1, mitochondrial (GPAM, Q9HCL2); Glycerol-3-phosphate dehydrogenase [NAD(+)], cytoplasmic (GPD1, P21695); Phosphatidylglycerophosphatase and protein-tyrosine phosphatase 1 (PTPMT1, Q8WUK0); 1-acyl-sn-glycerol-3-phosphate acyltransferase epsilon (AGPAT5, Q9NUQ2)

Metabolites:
Anteisopentadecanoyl-CoA; CDP-DG(18:2(9Z,11Z)/a-21:0); CDP-DG(i-14:0/a-15:0); CL(i-14:0/a-15:0/18:2(9Z,11Z)/a-21:0); Coenzyme A; Cytidine monophosphate; Cytidine triphosphate; Dihydroxyacetone phosphate; Glycerol 3-phosphate; Hydrogen Ion; Isotetradecanoyl-CoA; LPA(i-14:0/0:0); NAD; NADH; PA(i-14:0/a-15:0); PG(i-14:0/a-15:0); PGP(i-14:0/a-15:0); Phosphate; Pyrophosphate; Water

Reactions and transport:
1. NADH + Dihydroxyacetone phosphate + Hydrogen Ion => NAD + Glycerol 3-phosphate; catalyst: Glycerol-3-phosphate dehydrogenase [NAD(+)], cytoplasmic (GPD1)
2. Isotetradecanoyl-CoA + Glycerol 3-phosphate => Coenzyme A + LPA(i-14:0/0:0); catalyst: Glycerol-3-phosphate acyltransferase 1, mitochondrial (GPAM)
3. LPA(i-14:0/0:0) + Anteisopentadecanoyl-CoA => Coenzyme A + PA(i-14:0/a-15:0); catalyst: 1-acyl-sn-glycerol-3-phosphate acyltransferase epsilon (AGPAT5)
4. Cytidine triphosphate + PA(i-14:0/a-15:0) => CDP-DG(i-14:0/a-15:0) + Pyrophosphate; catalyst: Phosphatidate cytidylyltransferase 2 (CDS2); EC 2.7.7.41
5. CDP-DG(i-14:0/a-15:0) + Glycerol 3-phosphate => Cytidine monophosphate + PGP(i-14:0/a-15:0); catalyst: CDP-diacylglycerol--glycerol-3-phosphate 3-phosphatidyltransferase, mitochondrial (PGS1); EC 2.7.8.5
6. Water + PGP(i-14:0/a-15:0) => PG(i-14:0/a-15:0) + Phosphate; catalyst: Phosphatidylglycerophosphatase and protein-tyrosine phosphatase 1 (PTPMT1)
7. PG(i-14:0/a-15:0) + CDP-DG(18:2(9Z,11Z)/a-21:0) => Cytidine monophosphate + CL(i-14:0/a-15:0/18:2(9Z,11Z)/a-21:0); catalyst: Cardiolipin synthase (CRLS1)

Linked pathways:
Glycolysis via Dihydroxyacetone phosphate

References:
PMID 16678169, PMID 21173190, PMID 22409430, PMID 18238778, PMID 16460752, PMID 24549054, PMID 7772607, PMID 14702039, PMID 17974005